One subsystem of KBase model GCF_000215705.1, a genome-scale metabolic model of Ramlibacter tataouinensis TTB310: 18 reactions and 13 genes.
The model file names no subsystems; reactions are grouped by the subsystem or pathway that their identifiers have in BiGG, VMH, KEGG or MetaCyc, so a group may be only a fragment of its pathway.

reaction | equation | compartment | EC | gene rule | PMID
phosphoenolpyruvate:D-arabinose-5-phosphate C-(1-carboxyvinyl)transferase (phosphate-hydrolysing, 2-carboxy-2-oxoethyl-forming) | H2O + Phosphoenolpyruvate + D-Arabinose5-phosphate => Phosphate + 3-Deoxy-D-manno-octulosonate8-phosphate | cytosol | 2.5.1.55, 4.1.2.16 | RTA_RS13195 | -
3-Deoxy-D-manno-octulosonate-8-phosphate 8-phosphohydrolase | H2O + 3-Deoxy-D-manno-octulosonate8-phosphate => Phosphate + KDO | cytosol | 3.1.3.45 | RTA_RS19510 | -
CTP:3-deoxy-D-manno-octulosonate cytidylyltransferase | CTP + KDO => PPi + H+ + CMP-KDO | cytosol | 2.7.7.38 | RTA_RS11230 | -
CMP-3-deoxy-D-manno-oct-2-ulosonate:(KDO)-lipid IVA 3-deoxy-D-manno-oct-2-ulosonate transferase | CMP-KDO + KDO-lipid IV(A) <=> CMP + H+ + kdo2-lipid iva | cytosol | 2.4.99.13 | RTA_RS05630 | -
Endotoxin Synthesis (lauroyl transferase) | kdo2-lipid iva + Dodecanoyl-ACP => Lauroyl-KDO2-lipid IV(A) + ACP | cytosol | 2.3.1.-, 2.3.1.241 | RTA_RS04020 and RTA_RS04015 | -
Endotoxin Synthesis (myristoyl transferase) | Lauroyl-KDO2-lipid IV(A) + Myristoyl-ACP => kdo2-lipid a + ACP | cytosol | 2.3.1.- | - | -
CMP-3-deoxy-D-manno-oct-2-ulosonate:lipid IVA 3-deoxy-D-manno-oct-2-ulosonate transferase | CMP-KDO + Lipid IV(A) <=> CMP + H+ + KDO-lipid IV(A) | cytosol | 2.4.99.12 | RTA_RS05630 | -
(R)-3-Hydroxytetradecanoly-[acyl-carrier-protein]:UDP-N-acetyl-glucosamine 3-O-(3-hydroxytetradecanoyl)transferase | UDP-N-acetylglucosamine + H+ + HMA => UDP-3-O-(beta-hydroxymyristoyl)-N-acetylglucosamine + ACP | cytosol | 2.3.1.129 | RTA_RS09000 | -
UDP-3-O-[(3R)-3-hydroxymyristoyl]-N-acetylglucosamine amidohydrolase | H2O + UDP-3-O-(beta-hydroxymyristoyl)-N-acetylglucosamine <=> Acetate + UDP-3-O-(beta-hydroxymyristoyl)-D-glucosamine | cytosol | 3.5.1.108 | RTA_RS04990 | -
(3R)-3-hydroxymyristoyl-[acyl-carrier protein]:UDP-3-O-[(3R)-3-hydroxymyristoyl]-alpha-D-glucosamine N-acetyltransferase | UDP-3-O-(beta-hydroxymyristoyl)-D-glucosamine + HMA => UDP-2,3-bis(3-hydroxytetradecanoyl)glucosamine + ACP | cytosol | 2.3.1.191 | RTA_RS08990 | -
UDP-2,3-bis(3-hydroxytetradecanoyl)glucosamine:2,3-bis-(3-hydroxytetradecanoyl)-alpha-D-glucosaminyl-1-phosphate 2,3-bis(3-hydroxytetradecanoyl)-glucosaminyltransferase | UDP-2,3-bis(3-hydroxytetradecanoyl)glucosamine + Lipid X <=> UDP + Lipid A disaccharide | cytosol | 2.4.1.182 | RTA_RS09005 | -
ATP:2,3,2',3'-tetrakis(3-hydroxytetradecanoyl)-D-glucosaminyl-beta-D-1,6-glucosaminyl-alpha-phosphate 4-O'-phosphotransferase | ATP + Lipid A disaccharide <=> ADP + H+ + Lipid IV(A) | cytosol | 2.7.1.130 | RTA_RS11220 | -
UDP-2,3-bis[(3R)-3-hydroxymyristoyl]-alpha-D-glucosamine 2,3-bis[(3R)-3-hydroxymyristoyl]-beta-D-glucosaminyl 1-phosphate phosphohydrolase | H2O + UDP-2,3-bis(3-hydroxytetradecanoyl)glucosamine => 2 H+ + UMP + Lipid X | cytosol | 3.6.1.54 | RTA_RS07865 | -
D-glycero-beta-D-manno-heptose-7-phosphate aldose-ketose-isomerase | Sedoheptulose7-phosphate => D-Glycero-D-manno-heptose7-phosphate | cytosol | 5.3.1.28 | - | -
ATP:D-glycero-beta-D-manno-heptose 7-phosphate 1-phosphotransferase | ATP + D-Glycero-D-manno-heptose7-phosphate => ADP + H+ + D-Glycero-D-manno-heptose1-7-bisphosphate | cytosol | 2.7.1.167 | - | -
D-glycero-beta-D-manno-heptose 1,7-bisphosphate 7-phosphohydrolase | H2O + D-Glycero-D-manno-heptose1-7-bisphosphate => Phosphate + D-Glycero-D-manno-heptose1-phosphate | cytosol | 3.1.3.82 | - | -
ATP:D-glycero-beta-D-manno-heptose 1-phosphate adenylyltransferase | ATP + D-Glycero-D-manno-heptose1-phosphate => PPi + ADP-D-glycero-D-manno-heptose | cytosol | 2.7.7.70 | - | -
ADP-D-glycero-D-manno-heptose 6-epimerase | ADP-D-glycero-D-manno-heptose <=> ADP-L-glycero-D-manno-heptose | cytosol | 5.1.3.20 | RTA_RS06960 | -

Genes: RTA_RS11220, RTA_RS13195, RTA_RS19510, RTA_RS09005, RTA_RS08990, RTA_RS04990, RTA_RS11230, RTA_RS04020, RTA_RS04015, RTA_RS05630, RTA_RS09000, RTA_RS07865, RTA_RS06960

Subsystem: Lipopolysaccharide biosynthesis